One subsystem of Streptomyces venezuelae (jmcamza/biotech-strains-gems), a genome-scale metabolic model of Streptomyces venezuelae: 10 reactions and 4 genes.
The model file names no subsystems; reactions are grouped by the subsystem or pathway that their identifiers have in BiGG, VMH, KEGG or MetaCyc, so a group may be only a fragment of its pathway.

- H2O + Two linked disacharide pentapeptide and tripeptide murein units (uncrosslinked, middle of chain) => D-Alanine + Two linked disacharide tetrapeptide and tripeptide murein units (uncrosslinked, middle of chain) in the periplasm. Murein D,D-carboxypeptidase (murein5p3p) (periplasm) (EC 3.4.16.4), encoded by WP_055639322.1.
- 2 Undecaprenyl-diphospho-N-acetylmuramoyl-(N-acetylglucosamine)-L-ala-D-glu-meso-2,6-diaminopimeloyl-D-ala-D-ala [cytosol] => 2 H+ [cytosol] + 2 Undecaprenyl diphosphate [cytosol] + Two linked disacharide pentapeptide murein units (uncrosslinked, middle of chain) [periplasm]. Murein polymerizing transglycosylase, encoded by WP_055642690.1 or WP_055644044.1.
- Two linked disacharide pentapeptide murein units (uncrosslinked, middle of chain) => D-Alanine + Two disacharide linked murein units, pentapeptide crosslinked tetrapeptide (A2pm->D-ala) (middle of chain) in the periplasm. Murein crosslinking transpeptidase 1A:(A2pm->D-ala) (periplasm), encoded by WP_055643474.1.
- H2O + Two disacharide linked murein units, pentapeptide crosslinked tetrapeptide (A2pm->D-ala) (middle of chain) => D-Alanine + Two disacharide linked murein units, tetrapeptide corsslinked tetrapeptide (A2pm->D-ala) (middle of chain) in the periplasm. Murein D,D-carboxypeptidase (murein5px4p) (periplasm) (EC 3.4.16.4), encoded by WP_055639322.1.
- Two linked disacharide pentapeptide murein units (uncrosslinked, middle of chain) => D-Alanyl-D-alanine + Two disacharide linked murein units, pentapeptide corsslinked tripeptide (A2pm->A2pm) (middle of chain) in the periplasm. Murein crosslinking transpeptidase 1B:(A2pm->A2pm) (periplasm), encoded by WP_055643474.1.
- H2O + Two linked disacharide pentapeptide murein units (uncrosslinked, middle of chain) => D-Alanine + Two linked disacharide pentapeptide and tetrapeptide murein units (uncrosslinked, middle of chain) in the periplasm. Murein D,D-carboxypeptidase (murein5p5p) (periplasm) (EC 3.4.16.4), encoded by WP_055639322.1.
- H2O + Two linked disacharide pentapeptide and tetrapeptide murein units (uncrosslinked, middle of chain) => D-Alanine + Two linked disacharide tetrapeptide murein units (uncrosslinked, middle of chain) in the periplasm. Murein D,D-carboxypeptidase (murein5p4p) (periplasm) (EC 3.4.16.4), encoded by WP_055639322.1.
- Undecaprenyl-diphospho-N-acetylmuramoyl-(N-acetylglucosamine)-L-ala-D-glu-meso-2,6-diaminopimeloyl-D-ala-D-ala [cytosol] + Two linked disacharide pentapeptide murein units (uncrosslinked, middle of chain) [periplasm] => H+ [cytosol] + Undecaprenyl diphosphate [cytosol] + Three linked disacharide pentapeptide murein units (uncrosslinked, middle of chain) [periplasm]. Murein polymerizing transglycosylase 2 (three linked units), no gene assigned.
- Three linked disacharide pentapeptide murein units (uncrosslinked, middle of chain) => 2 D-Alanine + Three disacharide linked murein units (pentapeptide crosslinked tetrapeptide (A2pm->D-ala) tetrapeptide corsslinked tetrapeptide (A2pm->D-ala)) (middle of chain) in the periplasm. Murein crosslinking transpeptidase 1A:(A2pm->D-ala) (periplasm), encoded by WP_055643474.1.
- H2O + Three disacharide linked murein units (pentapeptide crosslinked tetrapeptide (A2pm->D-ala) tetrapeptide corsslinked tetrapeptide (A2pm->D-ala)) (middle of chain) => D-Alanine + Three disacharide linked murein units (tetrapeptide crosslinked tetrapeptide (A2pm->D-ala) & tetrapeptide corsslinked tetrapeptide (A2pm->D-ala)) (middle of chain) in the periplasm. Murein D,D-carboxypeptidase (murein5px4px4p) (periplasm) (EC 3.4.16.4), encoded by WP_055639322.1.

Subsystem: Murein Biosynthesis